One subsystem of 428 (emmaatlls/git_repository_emma), a genome-scale metabolic model of an organism or community that the file does not name: 24 reactions and 34 genes.
The model file names no subsystems; reactions are grouped by the subsystem or pathway that their identifiers have in BiGG, VMH, KEGG or MetaCyc, so a group may be only a fragment of its pathway.

1. 3-hydroxyisobutyryl-CoA hydrolase, EC 3.1.2.4
   (S)-3-Hydroxyisobutyryl-CoA + H2O → 3-Hydroxy-2-methylpropanoate + CoA + H+  (cytosol)
   Genes: IHNGAE_02491
   MetaNetX MNXR137943

2. 3-hydroxyisobutyrate dehydrogenase, EC 1.1.1.35
   3-Hydroxy-2-methylpropanoate + NAD+ → H+ + (S)-Methylmalonate semialdehyde + NADH  (cytosol)
   Genes: IHNGAE_03140
   MetaNetX MNXR100633

3. L 3 aminoisobutyrate transaminase
   L-Alanine + (S)-Methylmalonate semialdehyde ⇌ L-3-Amino-isobutanoate + Pyruvate  (cytosol)
   Genes: IHNGAE_00301

4. 2-aceto-2-hydroxybutanoate synthase, EC 2.2.1.6
   2-Oxobutanoate + H+ + Pyruvate → (S)-2-Aceto-2-hydroxybutanoate + CO2  (cytosol)
   Genes: IHNGAE_02010 or IHNGAE_03525 or IHNGAE_04064 or IHNGAE_05030 or (IHNGAE_03524 and IHNGAE_03525)
   Rhea 27654, 27655; KEGG R08648; MetaNetX MNXR95260

5. Ketol-acid reductoisomerase (2-Acetolactate), EC 1.1.1.86
   (S)-2-Aceto-2-hydroxybutanoate + H+ + NADPH ⇌ (R)-2,3-Dihydroxy-3-methylpentanoate + NADP+  (cytosol)
   Genes: IHNGAE_03523
   Rhea 13493, 13494; MetaNetX MNXR100902

6. Dihydroxy-acid dehydratase (2,3-dihydroxy-3-methylpentanoate), EC 4.2.1.9
   (R)-2,3-Dihydroxy-3-methylpentanoate → (S)-3-Methyl-2-oxopentanoate + H2O  (cytosol)
   Genes: IHNGAE_01797 or IHNGAE_02232 or IHNGAE_03438
   Rhea 27694, 27695; KEGG R05070; MetaNetX MNXR97359

7. Isoleucine transaminase, EC 2.6.1.42
   2-Oxoglutarate + L-Isoleucine ⇌ (S)-3-Methyl-2-oxopentanoate + L-Glutamate  (cytosol)
   Genes: IHNGAE_00716 or IHNGAE_02052
   Rhea 24801, 24802; KEGG R02199; MetaNetX MNXR96228

8. Leucine transaminase, EC 2.6.1.42, 2.6.1.6, 2.6.1.67
   2-Oxoglutarate + L-Leucine ⇌ 4-Methyl-2-oxopentanoate + L-Glutamate  (cytosol)
   Genes: IHNGAE_00716 or IHNGAE_02052
   Rhea 18321, 18322; KEGG R01090; MetaNetX MNXR96229

9. Valine transaminase, EC 2.6.1.42, 2.6.1.6
   2-Oxoglutarate + L-Valine ⇌ 3-Methyl-2-oxobutanoate + L-Glutamate  (cytosol)
   Genes: IHNGAE_01246 or IHNGAE_02052
   Rhea 24813, 24814; KEGG R01214; MetaNetX MNXR96230

10. 2-isopropylmalate synthase, EC 2.3.3.13
   3-Methyl-2-oxobutanoate + Acetyl-CoA + H2O → 3-Carboxy-3-hydroxy-4-methylpentanoate + CoA + H+  (cytosol)
   Genes: IHNGAE_00420 or IHNGAE_03521
   Rhea 21524, 21525; KEGG R01213; MetaNetX MNXR100879

11. 2-isopropylmalate hydratase, EC 4.2.1.33
   2-Isopropylmaleate + H2O ⇌ 3-Carboxy-3-hydroxy-4-methylpentanoate  (cytosol)
   Genes: IHNGAE_04002 or (IHNGAE_02441 and IHNGAE_02442) or (IHNGAE_04002 and IHNGAE_04004)
   Rhea 16293, 16294; KEGG R03968; MetaNetX MNXR100826

12. Valine-pyruvate aminotransferase, EC 2.6.1.66
   3-Methyl-2-oxobutanoate + L-Alanine ⇌ Pyruvate + L-Valine  (cytosol)
   Genes: IHNGAE_02045 or IHNGAE_04877
   Rhea 22912, 22913; KEGG R01215; MetaNetX MNXR105217

13. Acetolactate synthase, EC 2.2.1.6
   H+ + 2 Pyruvate → (S)-2-Acetolactate + CO2  (cytosol)
   Genes: IHNGAE_02010 or IHNGAE_03525 or IHNGAE_04064 or IHNGAE_05030 or (IHNGAE_03524 and IHNGAE_03525)
   Rhea 25249, 25250; KEGG R00226; MetaNetX MNXR95271

14. Ketol-acid reductoisomerase (2,3-dihydroxy-3-methylbutanoate), EC 1.1.1.383, 1.1.1.86
   (R)-2,3-Dihydroxy-3-methylbutanoate + NADP+ ⇌ (S)-2-Acetolactate + H+ + NADPH  (cytosol)
   Genes: IHNGAE_03523
   Rhea 22068, 22069; KEGG R04439; MetaNetX MNXR97523

15. Acyl CoA dehydrogenase  isobutyryl CoA, EC 1.3.99.2
   2 Isobutyryl-CoA + O2 → 2 2-Methylprop-2-enoyl-CoA + 2 H2O  (cytosol)
   Genes: IHNGAE_01423 or IHNGAE_03394
   MetaNetX MNXR95362

16. Dihydroxy-acid dehydratase (2,3-dihydroxy-3-methylbutanoate), EC 4.2.1.9
   (R)-2,3-Dihydroxy-3-methylbutanoate → 3-Methyl-2-oxobutanoate + H2O  (cytosol)
   Genes: IHNGAE_01797 or IHNGAE_02232 or IHNGAE_03438
   Rhea 24809, 24810; KEGG R04441; MetaNetX MNXR97358

17. 3-isopropylmalate dehydrogenase, EC 1.1.1.85
   3-Carboxy-2-hydroxy-4-methylpentanoate + NAD+ → 3-Carboxy-4-methyl-2-oxopentanoate + H+ + NADH  (cytosol)
   Genes: IHNGAE_01928 or IHNGAE_04005
   Rhea 10892, 10893; KEGG R04426; MetaNetX MNXR100878

18. 2-Oxo-4-methyl-3-carboxypentanoate decarboxylation, EC 1.1.1.85
   3-Carboxy-4-methyl-2-oxopentanoate + H+ → 4-Methyl-2-oxopentanoate + CO2  (cytosol)
   Genes: none (spontaneous)
   Rhea 25078, 25079; KEGG R01652; MetaNetX MNXR102180

19. 3-isopropylmalate dehydratase, EC 4.2.1.33
   3-Carboxy-2-hydroxy-4-methylpentanoate ⇌ 2-Isopropylmaleate + H2O  (cytosol)
   Genes: IHNGAE_04002 or (IHNGAE_02441 and IHNGAE_02442) or (IHNGAE_04002 and IHNGAE_04004)
   Rhea 10676, 10677; KEGG R04001; MetaNetX MNXR100827

20. Isovaleryl CoA synthetase
   3-Methylbutanoic acid + ATP + CoA → AMP + Isovaleryl-CoA + Diphosphate  (cytosol)
   Genes: IHNGAE_04792

21. MB2CFO
   FAD + 2-methylbutanoyl-CoA → Trans-2-Methylbut-2-enoyl-CoA + FADH2 + 4 H+  (cytosol)
   Genes: IHNGAE_01423

22. Methylmalonate semialdehyde dehydrogenase, EC 1.2.1.27
   2-Methyl-3-oxopropanoate + CoA + NAD+ → CO2 + NADH + Propanoyl-CoA  (cytosol)
   Genes: IHNGAE_02407 or IHNGAE_03647
   KEGG R00922; MetaNetX MNXR101662

23. L-threonine deaminase, EC 4.3.1.19
   L-Threonine → 2-Oxobutanoate + Ammonium  (cytosol)
   Genes: IHNGAE_00591 or IHNGAE_03185 or IHNGAE_04269 or IHNGAE_04883
   Rhea 22108, 22109; KEGG R00996; MetaNetX MNXR104714

24. Isoleucine biosynthesi step i
   2-Oxobutanoate + Hydroxy ethyl Thiamin diphosphate → (S)-2-Aceto-2-hydroxybutanoate + Thiamine diphosphate  (cytosol)
   Genes: IHNGAE_03525 or IHNGAE_04064
   MetaNetX MNXR105294

Genes: IHNGAE_00301, IHNGAE_02491, IHNGAE_02010, IHNGAE_03525, IHNGAE_04064, IHNGAE_05030, IHNGAE_03524, IHNGAE_01423, IHNGAE_03394, IHNGAE_01797, IHNGAE_02232, IHNGAE_03438, IHNGAE_03140, IHNGAE_00716, IHNGAE_02052, IHNGAE_01928, IHNGAE_04005, IHNGAE_04002, IHNGAE_02441, IHNGAE_02442, IHNGAE_04004, IHNGAE_00420, IHNGAE_03521, IHNGAE_04792, IHNGAE_03523, IHNGAE_02407, IHNGAE_03647, IHNGAE_00591, IHNGAE_03185, IHNGAE_04269, IHNGAE_04883, IHNGAE_01246, IHNGAE_02045, IHNGAE_04877

Subsystem: Valine, leucine, and isoleucine metabolism